KBase model GCF_000317855.1: Propanoate metabolism
Organism: Streptococcus dysgalactiae subsp. equisimilis AC-2713
3 reactions and 4 genes.
The model file names no subsystems; reactions are grouped by the subsystem or pathway that their identifiers have in BiGG, VMH, KEGG or MetaCyc, so a group may be only a fragment of its pathway.

1. propanoyl-CoA:formate C-propanoyltransferase, EC 2.3.1.-, 2.3.1.54
   CoA + 2-Oxobutyrate <=> Formate + Propionyl-CoA  (cytosol)
   Genes: SDSE_RS19855 and SDSE_RS11500
   KEGG R06987

2. propanoyl-CoA:phosphate propanoyltransferase, EC 2.3.1.-, 2.3.1.222, 2.3.1.8
   Phosphate + Propionyl-CoA <=> CoA + Propionyl phosphate  (cytosol)
   Genes: SDSE_RS14970
   KEGG R00921

3. ATP:propanoate phosphotransferase, EC 2.7.2.1, 2.7.2.15
   ATP + Propionate <=> ADP + Propionyl phosphate  (cytosol)
   Genes: SDSE_RS11330
   KEGG R01353